One subsystem of Arnold2014_WT_Cntl_Loopless (HAHerrmann/FluxSamplingCol0Fum2), a genome-scale metabolic model of Arabidopsis thaliana: 8 reactions and 10 genes.

1. amylase, EC 3.2.1.1, 3.2.1.2
   Starch, X+5 glucose units + H2O, water -> Starch, X+3 glucose units + Maltose  (chloroplast)
   Genes: AMY3 [AT1G69830] and (BMY3 [AT5G18670] or BAM1 [AT3G23920] or BAM2 [AT4G00490] or CT-BMY [AT4G17090] or BAM5 [AT4G15210] or BAM6 [AT2G32290]) Closed in the default model.

2. disproportionating enzyme, EC 2.4.1.25
   Maltose + Starch, X+1 glucose units -> Starch, X+2 glucose units + Glucose  (chloroplast)
   Genes: DPE1 [AT5G64860] or DPE2 [AT2G40840] Closed in the default model.

3. disproportionating enzyme, EC 2.4.1.25
   Maltose + Starch, X+2 glucose units -> Starch, X+3 glucose units + Glucose  (chloroplast)
   Genes: DPE1 [AT5G64860] or DPE2 [AT2G40840] Closed in the default model.

4. amylase, EC 3.2.1.1, 3.2.1.2
   Starch, X+3 glucose units + H2O, water -> Maltose + Starch, X+1 glucose units  (chloroplast)
   Genes: AMY3 [AT1G69830] and (BMY3 [AT5G18670] or BAM1 [AT3G23920] or BAM2 [AT4G00490] or CT-BMY [AT4G17090] or BAM5 [AT4G15210] or BAM6 [AT2G32290]) Closed in the default model.

5. disproportionating enzyme, EC 2.4.1.25
   2 Starch, X+3 glucose units -> Starch, X+5 glucose units + Glucose  (chloroplast)
   Genes: DPE1 [AT5G64860] or DPE2 [AT2G40840] Closed in the default model.

6. (starch) phosphorylase, EC 3.2.1.1, 2.4.1.1
   Orthophosphate + Starch, X+2 glucose units -> Glucose 1-phosphate + Starch, X+1 glucose units  (chloroplast)
   Genes: AMY3 [AT1G69830] and PHS2 [AT3G46970] Closed in the default model.

7. disproportionating enzyme, EC 2.4.1.25
   Maltose + Starch, X+1 glucose units -> Glucose + Starch, X+2 glucose units  (cytosol)
   Genes: DPE1 [AT5G64860] or DPE2 [AT2G40840] Closed in the default model.

8. (starch) phosphorylase, EC 2.4.1.1
   Starch, X+2 glucose units + Orthophosphate -> Glucose 1-phosphate + Starch, X+1 glucose units  (cytosol)
   Genes: PHS2 [AT3G46970] Closed in the default model.

Subsystem: starch degradation